AGORA2 Enterococcus faecalis R508: Plant polysaccharide degradation
Organism: Enterococcus faecalis R508
6 reactions and 5 genes.

1. UDP-apiose:apigenin 7-O-beta-D-glucoside 2-O-beta-D-apiofuranosyltransferase
   Apigenin 7-O-beta-D-glucoside + UDP-apiose <=> Apigenin 7-O-[beta-D-apiosyl-(1->2)-beta-D-glucoside] + H+ + UDP  (cytosol)
   Genes: HMPREF1344_RS06950

2. Digalacturonate hydrolase
   Digalacturonate + H2O <=> 2 D-Galacturonate  (cytosol)
   Genes: WP_002419788.1 or HMPREF1344_RS11840

3. Beta-2-1 fructan degradation, extracellular, EC 3.2.1.65
   2 H2O + Kestose (2 fru, 1 glc inulin-type fructo-oligosaccharide) => 2 D-Fructose + D-glucose  (extracellular space)

4. Beta-2-1 fructan degradation, extracellular, EC 3.2.1.65
   4 H2O + Kestopentaose (4 fru, 1 glc inulin-type fructo-oligosaccharide) => 4 D-Fructose + D-glucose  (extracellular space)

5. Beta-2-1 fructan degradation, extracellular, EC 3.2.1.65
   3 H2O + Kestotetraose (3 fru, 1 glc inulin-type fructo-oligosaccharide) => 3 D-Fructose + D-glucose  (extracellular space)

6. sucrose hydrolyzing enzyme, EC 3.2.1.26
   H2O + Sucrose => D-Fructose + D-glucose  (cytosol)
   Genes: WP_002419787.1 or WP_002420149.1

Genes: HMPREF1344_RS06950, WP_002419788.1, HMPREF1344_RS11840, WP_002419787.1, WP_002420149.1